Cardiolipin Biosynthesis CL(11:0/15:0/15:0/i-16:0) (PW186020)

Organism: Homo sapiens
Category: Metabolic

Summary
Cardiolipin (CL) is an important component of the inner mitochondrial membrane where it constitutes about 20% of the total lipid composition. It is essential for the optimal function of numerous enzymes that are involved in mitochondrial energy metabolism (Wikipedia). Cardiolipin biosynthesis occurs mainly in the mitochondria, but there also exists an alternative synthesis route for CDP-diacylglycerol that takes place in the endoplasmic reticulum. This second route may supplement this pathway. All membrane-localized enzymes are coloured dark green in the image. First, dihydroxyacetone phosphate (or glycerone phosphate) from glycolysis is used by the cytosolic enzyme glycerol-3-phosphate dehydrogenase [NAD(+)] to synthesize sn-glycerol 3-phosphate. Second, the mitochondrial outer membrane enzyme glycerol-3-phosphate acyltransferase esterifies an acyl-group to the sn-1 position of sn-glycerol 3-phosphate to form 1-acyl-sn-glycerol 3-phosphate (lysophosphatidic acid or LPA). Third, the enzyme 1-acyl-sn-glycerol-3-phosphate acyltransferase converts LPA into phosphatidic acid (PA or 1,2-diacyl-sn-glycerol 3-phosphate) by esterifying an acyl-group to the sn-2 position of the glycerol backbone. PA is then transferred to the inner mitochondrial membrane to continue cardiolipin synthesis. Fourth, magnesium-dependent phosphatidate cytidylyltransferase catalyzes the conversion of PA into CDP-diacylglycerol. Fifth, CDP-diacylglycerol--glycerol-3-phosphate 3-phosphatidyltransferase synthesizes phosphatidylglycerophosphate (PGP). Sixth, phosphatidylglycerophosphatase and protein-tyrosine phosphatase dephosphorylates PGP to form phosphatidylglycerol (PG). Last, cardiolipin synthase catalyzes the synthesis of cardiolipin by transferring a phosphatidyl group from a second CDP-diacylglycerol to PG. It requires a divalent metal cation cofactor.

Reactions among these elements
1. Dihydroxyacetone phosphate + NADH => Glycerol 3-phosphate + NAD; catalysed by Glycerol-3-phosphate dehydrogenase [NAD(+)], cytoplasmic (GPD1)

Proteins
Glycerol-3-phosphate dehydrogenase [NAD(+)], cytoplasmic (GPD1, P21695); 1-Acyl-sn-glycerol-3-phosphate acyltransferase epsilon (AGPAT5, Q9NUQ2); Phosphatidate cytidylyltransferase 2 (CDS2, O95674); CDP-diacylglycerol--glycerol-3-phosphate 3-phosphatidyltransferase, mitochondrial (PGS1, Q32NB8); Phosphatidylglycerophosphatase and protein-tyrosine phosphatase 1 (PTPMT1, Q8WUK0); Cardiolipin synthase (CRLS1, Q9UJA2); Glycerol-3-phosphate acyltransferase

Genes in the diagram
GPAM

Metabolites
Coenzyme A; Cytidine monophosphate; Cytidine triphosphate; Dihydroxyacetone phosphate; Glycerol 3-phosphate; Hydrogen Ion; NAD; NADH; Pentadecanoyl-CoA; PG(16:0/16:0); Phosphate; Pyrophosphate; Undecanoyl-CoA; Water

References
PMID 16678169, PMID 21173190, PMID 22409430, PMID 16460752